Squalene and cholesterol synthesis in Streptococcus pneumoniae GA60190
Subsystem of AGORA2 Streptococcus pneumoniae GA60190, a genome-scale metabolic model of Streptococcus pneumoniae GA60190, version 2.01. It holds 5 reactions and 5 genes.

- CoA + H+ + Hydroxymethylglutaryl-CoA <=> Acetoacetyl-CoA + Acetyl-CoA + H2O in the cytosol. Hydroxymethylglutaryl CoA synthase (EC 2.3.3.10), encoded by CN14_RS10905.
- ATP + (R)-mevalonate => (R)-5-phosphonatomevalonate(3-) + ADP + H+ in the cytosol. Mevalonate Kinase (ATP) Cytosol, encoded by CN14_RS04950.
- (R)-5-phosphonatomevalonate(3-) + ATP => (R)-5-Diphosphomevalonate + ADP in the cytosol. Phosphomevalonate Kinase, Cytosol, encoded by CN14_RS04960.
- (R)-5-Diphosphomevalonate + ATP => ADP + CO2 + Isopentenyl diphosphate + phosphate in the cytosol. Diphosphomevalonate Decarboxylase, Cytosol, encoded by CN14_RS04955.
- Isopentenyl diphosphate <=> Dimethylallyl diphosphate in the cytosol. Isopentenyl-Diphosphate D-Isomerase (EC 5.3.3.2), encoded by CN14_RS04965.

Genes: CN14_RS04955, CN14_RS10905, CN14_RS04965, CN14_RS04950, CN14_RS04960